Pathway: Biosynthesis of cofactors - Natrinema versiforme
KEGG pathway nvr01240
Organism: Natrinema versiforme (Prokaryotes > Archaea > Methanobacteriota > Natrinema)
The steps and any description are KEGG's general ones. This genome's genes are matched to them by orthology.
Class: Pathway map

## Coenzyme A biosynthesis, archaea, 2-oxoisovalerate => 4-phosphopantoate => CoA (module M00914, complete in this genome)
1. 3-Methyl-2-oxobutanoic acid => 2-Dehydropantoate. 5,10-Methylenetetrahydrofolate + 3-Methyl-2-oxobutanoic acid + H2O <=> Tetrahydrofolate + 2-Dehydropantoate (R01226, EC 2.1.2.11). Catalysed by 3-methyl-2-oxobutanoate hydroxymethyltransferase: panB (FEJ81_08535), panB (FEJ81_19300).
2. 2-Dehydropantoate => (R)-Pantoate. (R)-Pantoate + NADP+ <=> 2-Dehydropantoate + NADPH + H+ (R02472, EC 1.1.1.169). Catalysed by 2-dehydropantoate 2-reductase: FEJ81_13540, FEJ81_18210.
3. (R)-Pantoate => (R)-4-Phosphopantoate. ATP + (R)-Pantoate <=> ADP + (R)-4-Phosphopantoate (R09378, EC 2.7.1.169). Catalysed by pantoate kinase: FEJ81_04905.
4. (R)-4-Phosphopantoate => D-4'-Phosphopantothenate. ATP + (R)-4-Phosphopantoate + beta-Alanine <=> AMP + Diphosphate + D-4'-Phosphopantothenate (R09379, EC 6.3.2.36). Catalysed by 4-phosphopantoate---beta-alanine ligase: FEJ81_04915.
5. D-4'-Phosphopantothenate => (R)-4'-Phosphopantothenoyl-L-cysteine. CTP + D-4'-Phosphopantothenate + L-Cysteine <=> CMP + Diphosphate + (R)-4'-Phosphopantothenoyl-L-cysteine (R04231, EC 6.3.2.5). Catalysed by phosphopantothenoylcysteine decarboxylase / phosphopantothenate---cysteine ligase: coaBC (FEJ81_14520).
6. (R)-4'-Phosphopantothenoyl-L-cysteine => Pantetheine 4'-phosphate. (R)-4'-Phosphopantothenoyl-L-cysteine <=> Pantetheine 4'-phosphate + CO2 (R03269, EC 4.1.1.36). Catalysed by phosphopantothenoylcysteine decarboxylase / phosphopantothenate---cysteine ligase: coaBC.
7. Pantetheine 4'-phosphate => Dephospho-CoA. ATP + Pantetheine 4'-phosphate <=> Diphosphate + Dephospho-CoA (R03035, EC 2.7.7.3). Catalysed by pantetheine-phosphate adenylyltransferase: FEJ81_03560, FEJ81_06675.
8. Dephospho-CoA => CoA. GTP + Dephospho-CoA <=> GDP + CoA (R12608, EC 2.7.1.237). Catalysed by GTP-dependent dephospho-CoA kinase: FEJ81_03105.

## F420 biosynthesis, archaea (module M00378, complete in this genome)
1. 5-Amino-6-(1-D-ribitylamino)uracil => 5-Amino-5-(4-hydroxybenzyl)-6-(D-ribitylimino)-5,6-dihydrouracil. 5-Amino-6-(1-D-ribitylamino)uracil + L-Tyrosine + S-Adenosyl-L-methionine <=> 5-Amino-5-(4-hydroxybenzyl)-6-(D-ribitylimino)-5,6-dihydrouracil + Iminoglycine + L-Methionine + 5'-Deoxyadenosine (R12161, EC 2.5.1.147). Catalysed by 5-amino-6-(D-ribitylamino)uracil---L-tyrosine 4-hydroxyphenyl transferase: cofH (FEJ81_14745), cofH (FEJ81_22750).
2. 5-Amino-5-(4-hydroxybenzyl)-6-(D-ribitylimino)-5,6-dihydrouracil => 7,8-Didemethyl-8-hydroxy-5-deazariboflavin. 5-Amino-5-(4-hydroxybenzyl)-6-(D-ribitylimino)-5,6-dihydrouracil + S-Adenosyl-L-methionine <=> 7,8-Didemethyl-8-hydroxy-5-deazariboflavin + Ammonia + L-Methionine + 5'-Deoxyadenosine (R12162, EC 4.3.1.32). Catalysed by 7,8-didemethyl-8-hydroxy-5-deazariboflavin synthase: cofG (FEJ81_14715).
3. New starting compound: (2S)-2-Phospholactate => (2S)-Lactyl-2-diphospho-5'-guanosine. (2S)-2-Phospholactate + GTP <=> (2S)-Lactyl-2-diphospho-5'-guanosine + Diphosphate (R09397, EC 2.7.7.68). Catalysed by 2-phospho-L-lactate/phosphoenolpyruvate guanylyltransferase: cofC (FEJ81_14710).
4. (2S)-Lactyl-2-diphospho-5'-guanosine + 7,8-Didemethyl-8-hydroxy-5-deazariboflavin => Coenzyme F420-0. 7,8-Didemethyl-8-hydroxy-5-deazariboflavin + (2S)-Lactyl-2-diphospho-5'-guanosine <=> Coenzyme F420-0 + GMP (R09398, EC 2.7.8.28). Catalysed by LPPG:FO 2-phospho-L-lactate transferase: FEJ81_10100.
5. Coenzyme F420-0 => Coenzyme F420-1. Coenzyme F420-0 + GTP + L-Glutamate <=> Coenzyme F420-1 + GDP + Orthophosphate (R09399, EC 6.3.2.31). Catalysed by coenzyme F420-0:L-glutamate ligase / coenzyme F420-1:gamma-L-glutamate ligase: FEJ81_01425.
6. Coenzyme F420-1 => Coenzyme F420. Coenzyme F420-1 + GTP + L-Glutamate <=> Coenzyme F420 + GDP + Orthophosphate (R09400, EC 6.3.2.34). Catalysed by coenzyme F420-0:L-glutamate ligase / coenzyme F420-1:gamma-L-glutamate ligase: FEJ81_01425.

## Pyrimidine ribonucleotide biosynthesis, UMP => UDP/UTP,CDP/CTP (module M00052, complete in this genome)
1. UMP <=> UDP. ATP + UMP <=> ADP + UDP (R00158, EC 2.7.4.22). Catalysed by uridylate kinase: FEJ81_02470.
2. UDP <=> UTP. ATP + UDP <=> ADP + UTP (R00156, EC 2.7.4.6). Catalysed by nucleoside-diphosphate kinase: FEJ81_08790.
3. UTP => CTP. ATP + UTP + Ammonia <=> ADP + Orthophosphate + CTP (R00571, EC 6.3.4.2). Catalysed by CTP synthase: pyrG (FEJ81_02200). Alternatively: ATP + UTP + L-Glutamine + H2O <=> ADP + Orthophosphate + CTP + L-Glutamate (R00573, EC 6.3.4.2). Catalysed by CTP synthase: pyrG.
4. CTP <=> CDP. ATP + CDP <=> ADP + CTP (R00570, EC 2.7.4.6). Catalysed by nucleoside-diphosphate kinase: FEJ81_08790.

## Molybdenum cofactor biosynthesis, GTP => molybdenum cofactor (module M00880, complete in this genome)
1. GTP => (8S)-3',8-Cyclo-7,8-dihydroguanosine 5'-triphosphate. GTP + S-Adenosyl-L-methionine + Reduced acceptor <=> (8S)-3',8-Cyclo-7,8-dihydroguanosine 5'-triphosphate + 5'-Deoxyadenosine + L-Methionine + Acceptor (R09394, EC 4.1.99.22). Catalysed by GTP 3',8-cyclase: moaA (FEJ81_08605).
2. (8S)-3',8-Cyclo-7,8-dihydroguanosine 5'-triphosphate => Precursor Z. (8S)-3',8-Cyclo-7,8-dihydroguanosine 5'-triphosphate + H2O <=> Precursor Z + Diphosphate (R11372, EC 4.6.1.17). Catalysed by cyclic pyranopterin monophosphate synthase: moaC (FEJ81_06360).
3. Precursor Z => Molybdopterin. Precursor Z + 2 Thiocarboxy-[sulfur-carrier protein] <=> Molybdopterin + 2 Sulfur-carrier protein (R09395, EC 2.8.1.12). Catalysed by molybdopterin synthase catalytic subunit: FEJ81_02480.
4. Molybdopterin => Adenylated molybdopterin. ATP + Molybdopterin <=> Diphosphate + Adenylated molybdopterin (R09726, EC 2.7.7.75). Catalysed by molybdopterin adenylyltransferase: FEJ81_02220, FEJ81_16715.
5. Adenylated molybdopterin => Molybdoenzyme molybdenum cofactor. Adenylated molybdopterin + Molybdate <=> Molybdoenzyme molybdenum cofactor + AMP + H2O (R09735, EC 2.10.1.1). Catalysed by molybdopterin molybdotransferase: FEJ81_02560, FEJ81_02575.

## Biotin biosynthesis, BioU pathway, pimeloyl-ACP/CoA => biotin (module M00950, complete in this genome)
1. Pimeloyl-[acyl-carrier protein] => 8-Amino-7-oxononanoate. Pimeloyl-[acyl-carrier protein] + L-Alanine <=> 8-Amino-7-oxononanoate + Acyl-carrier protein + CO2 (R10124, EC 2.3.1.47). Catalysed by 8-amino-7-oxononanoate synthase: FEJ81_07985.
2. New starting compound: Pimeloyl-CoA => 8-Amino-7-oxononanoate. Pimeloyl-CoA + L-Alanine <=> 8-Amino-7-oxononanoate + CoA + CO2 (R03210, EC 2.3.1.47). Catalysed by 8-amino-7-oxononanoate synthase: FEJ81_07985.
3. 8-Amino-7-oxononanoate => 8-Amino-7-(carboxyamino)nonanoate. 8-Amino-7-oxononanoate + Protein lysine + CO2 <=> 8-Amino-7-(carboxyamino)nonanoate + [Protein]-(S)-2-amino-6-oxohexanoate (R12935, EC 2.6.1.121). Catalysed by 8-amino-7-oxononanoate carboxylating dehydrogenase: FEJ81_07980.
4. 8-Amino-7-(carboxyamino)nonanoate => Dethiobiotin. 8-Amino-7-(carboxyamino)nonanoate + ATP <=> Dethiobiotin + ADP + Orthophosphate (R12934, EC 6.3.3.3). Catalysed by dethiobiotin synthetase: bioD (FEJ81_07990).
5. Dethiobiotin => Biotin. Dethiobiotin + Sulfur donor + 2 S-Adenosyl-L-methionine + 2 e- + 2 H+ <=> Biotin + 2 L-Methionine + 2 5'-Deoxyadenosine (R01078, EC 2.8.1.6). Catalysed by biotin synthase: bioB (FEJ81_07975).

## Thiamine biosynthesis, archaea, AIR (+ NAD+) => TMP/TPP (module M00896, complete in this genome)
1. Glycine + NAD+ => ADP-5-ethyl-4-methylthiazole-2-carboxylate. NAD+ + Glycine + Hydrogen sulfide <=> Nicotinamide + ADP-5-ethyl-4-methylthiazole-2-carboxylate + 3 H2O (R12026, EC 2.4.2.59). Catalysed by sulfide-dependent adenosine diphosphate thiazole synthase: FEJ81_13195.
2. ADP-5-ethyl-4-methylthiazole-2-carboxylate => 2-(2-Carboxy-4-methylthiazol-5-yl)ethyl phosphate. Reaction R10711. No gene is listed for this step.
3. New starting compound: Aminoimidazole ribotide => 4-Amino-2-methyl-5-(phosphooxymethyl)pyrimidine. Aminoimidazole ribotide + S-Adenosyl-L-methionine <=> 4-Amino-2-methyl-5-(phosphooxymethyl)pyrimidine + 5'-Deoxyadenosine + L-Methionine + Formate + CO (R03472, EC 4.1.99.17). Catalysed by phosphomethylpyrimidine synthase: thiC (FEJ81_14190).
4. 4-Amino-2-methyl-5-(phosphooxymethyl)pyrimidine => 4-Amino-5-hydroxymethyl-2-methylpyrimidine diphosphate. ATP + 4-Amino-2-methyl-5-(phosphooxymethyl)pyrimidine <=> ADP + 4-Amino-5-hydroxymethyl-2-methylpyrimidine diphosphate (R04509, EC 2.7.4.7). Catalysed by hydroxymethylpyrimidine kinase / phosphomethylpyrimidine kinase / thiamine-phosphate diphosphorylase: thiD (FEJ81_03720).
5. 4-Amino-5-hydroxymethyl-2-methylpyrimidine diphosphate + 2-(2-Carboxy-4-methylthiazol-5-yl)ethyl phosphate => Thiamin monophosphate. 4-Amino-5-hydroxymethyl-2-methylpyrimidine diphosphate + 2-(2-Carboxy-4-methylthiazol-5-yl)ethyl phosphate <=> Thiamin monophosphate + Diphosphate + CO2 (R10712, EC 2.5.1.3). Catalysed by thiamine-phosphate pyrophosphorylase: thiE (FEJ81_17860); hydroxymethylpyrimidine kinase / phosphomethylpyrimidine kinase / thiamine-phosphate diphosphorylase: thiD.
6. Thiamin monophosphate => Thiamin diphosphate. ATP + Thiamin monophosphate <=> ADP + Thiamin diphosphate (R00617, EC 2.7.4.16). Catalysed by thiamine-monophosphate kinase: thiL (FEJ81_02495).

## Adenine ribonucleotide biosynthesis, IMP => ADP,ATP (module M00049, complete in this genome)
1. IMP => N6-(1,2-Dicarboxyethyl)-AMP. GTP + IMP + L-Aspartate <=> GDP + Orthophosphate + N6-(1,2-Dicarboxyethyl)-AMP (R01135, EC 6.3.4.4). Catalysed by adenylosuccinate synthase: FEJ81_12705.
2. N6-(1,2-Dicarboxyethyl)-AMP => AMP. N6-(1,2-Dicarboxyethyl)-AMP <=> Fumarate + AMP (R01083, EC 4.3.2.2). Catalysed by adenylosuccinate lyase: purB (FEJ81_15410).
3. AMP => ADP. ATP + AMP <=> 2 ADP (R00127, EC 2.7.4.3). Catalysed by adenylate kinase: FEJ81_04650; adenylate kinase: FEJ81_10060.
4. ADP => ATP. ATP + NDP <=> ADP + Nucleoside triphosphate (R00331, EC 2.7.4.6). Catalysed by nucleoside-diphosphate kinase: FEJ81_08790.

## Heme biosynthesis, archaea, siroheme => heme (module M00847, complete in this genome)
1. Siroheme => 12,18-Didecarboxysiroheme. Siroheme <=> 12,18-Didecarboxysiroheme + 2 CO2 (R12000, EC 4.1.1.111). Catalysed by siroheme decarboxylase: FEJ81_03220, FEJ81_17080.
2. 12,18-Didecarboxysiroheme <=> Fe-coproporphyrin III (R12001). Catalysed by Fe-coproporphyrin III synthase: FEJ81_11545.
3. Fe-coproporphyrin III => Heme. Fe-coproporphyrin III + 2 S-Adenosyl-L-methionine <=> Heme + 2 CO2 + 2 5'-Deoxyadenosine + 2 L-Methionine (R12002, EC 1.3.98.6). Catalysed by AdoMet-dependent heme synthase: FEJ81_11555. Alternatively: Fe-coproporphyrin III + 2 Hydrogen peroxide <=> Heme + 2 CO2 + 4 H2O (R11522, EC 1.3.98.5). Catalysed by hydrogen peroxide-dependent heme synthase: FEJ81_02450.

## Cobalamin biosynthesis, anaerobic, uroporphyrinogen III => sirohydrochlorin => cobyrinate a,c-diamide (module M00924, partly present)
1. Uroporphyrinogen III => Precorrin 2. 2 S-Adenosyl-L-methionine + Uroporphyrinogen III <=> 2 S-Adenosyl-L-homocysteine + Precorrin 2 (R03194, EC 2.1.1.107). Catalysed by uroporphyrin-III C-methyltransferase: cobA (FEJ81_18165).
2. Precorrin 2 => Sirohydrochlorin. Precorrin 2 + NAD+ <=> Sirohydrochlorin + NADH + H+ (R03947, EC 1.3.1.76). Catalysed by precorrin-2 dehydrogenase: FEJ81_03215.
3. Sirohydrochlorin => Cobalt-sirohydrochlorin. Sirohydrochlorin + Cobalt ion <=> Cobalt-sirohydrochlorin + 2 H+ (R05807, EC 4.99.1.3). Catalysed by sirohydrochlorin cobaltochelatase: FEJ81_12450, FEJ81_12680.
4. Cobalt-sirohydrochlorin => Cobalt-factor III. Cobalt-sirohydrochlorin + S-Adenosyl-L-methionine <=> Cobalt-factor III + S-Adenosyl-L-homocysteine (R05808, EC 2.1.1.151). Catalysed by precorrin-2/cobalt-factor-2 C20-methyltransferase: FEJ81_12485.
5. Cobalt-factor III => Cobalt-precorrin 4. S-Adenosyl-L-methionine + Cobalt-factor III + Reduced acceptor <=> S-Adenosyl-L-homocysteine + Cobalt-precorrin 4 + Acceptor (R11580, EC 2.1.1.272). Catalysed by precorrin-3B C17-methyltransferase / cobalt-factor III methyltransferase: cobJ (FEJ81_12465), FEJ81_12470.
6. Cobalt-precorrin 4 => Cobalt-precorrin 5A. Cobalt-precorrin 4 + S-Adenosyl-L-methionine <=> Cobalt-precorrin 5A + S-Adenosyl-L-homocysteine (R05810, EC 2.1.1.271). Catalysed by precorrin-4/cobalt-precorrin-4 C11-methyltransferase: FEJ81_12480.
7. Cobalt-precorrin 5A => Cobalt-precorrin 5B. Cobalt-precorrin 5A + H2O <=> Cobalt-precorrin 5B + Acetaldehyde (R07772, EC 3.7.1.12). Catalysed by cobalt-precorrin 5A hydrolase: cbiG (FEJ81_12475).
8. Cobalt-precorrin 5B => Cobalt-precorrin 6. Reaction R07773. No gene is listed for this step.
9. Cobalt-precorrin 6 => Cobalt-dihydro-precorrin 6. Reaction R05812. No gene is listed for this step.
10. Cobalt-dihydro-precorrin 6 => Cobalt-precorrin 7. Cobalt-dihydro-precorrin 6 + S-Adenosyl-L-methionine <=> Cobalt-precorrin 7 + S-Adenosyl-L-homocysteine + CO2 (R07774, EC 2.1.1.196). Catalysed by cobalt-precorrin-6B (C15)-methyltransferase: cbiT (FEJ81_12490).
11. Cobalt-precorrin 7 => Cobalt-precorrin 8. Cobalt-precorrin 7 + S-Adenosyl-L-methionine <=> Cobalt-precorrin 8 + S-Adenosyl-L-homocysteine (R07775, EC 2.1.1.289). Catalysed by cobalt-precorrin-7 (C5)-methyltransferase: FEJ81_12520.
12. Cobalt-precorrin 8 <=> Cobyrinate (R05814, EC 5.4.99.60). Catalysed by precorrin-8X/cobalt-precorrin-8 methylmutase: FEJ81_12525.
13. Cobyrinate => Cob(II)yrinate a,c diamide. Cobyrinate + 2 L-Glutamine + 2 ATP + 2 H2O <=> Cob(II)yrinate a,c diamide + 2 L-Glutamate + 2 ADP + 2 Orthophosphate (R05815, EC 6.3.5.11). Catalysed by cobyrinic acid a,c-diamide synthase: FEJ81_12505.

## Siroheme biosynthesis, glutamyl-tRNA => siroheme (module M00846, partly present)
1. L-Glutamyl-tRNA(Glu) => (S)-4-Amino-5-oxopentanoate. L-Glutamyl-tRNA(Glu) + NADPH + H+ <=> (S)-4-Amino-5-oxopentanoate + tRNA(Glu) + NADP+ (R04109, EC 1.2.1.70). Catalysed by glutamyl-tRNA reductase: FEJ81_03210.
2. (S)-4-Amino-5-oxopentanoate => 5-Aminolevulinate. 5-Aminolevulinate <=> (S)-4-Amino-5-oxopentanoate (R02272, EC 5.4.3.8). Catalysed by glutamate-1-semialdehyde 2,1-aminomutase: FEJ81_18140, FEJ81_21480.
3. 5-Aminolevulinate => Porphobilinogen. 2 5-Aminolevulinate <=> Porphobilinogen + 2 H2O (R00036, EC 4.2.1.24). Catalysed by porphobilinogen synthase: hemB (FEJ81_18130).
4. Porphobilinogen => Hydroxymethylbilane. 4 Porphobilinogen + H2O <=> Hydroxymethylbilane + 4 Ammonia (R00084, EC 2.5.1.61). Catalysed by hydroxymethylbilane synthase: hemC (FEJ81_18160).
5. Hydroxymethylbilane => Uroporphyrinogen III. Hydroxymethylbilane <=> Uroporphyrinogen III + H2O (R03165, EC 4.2.1.75). Catalysed by uroporphyrinogen-III synthase: FEJ81_18170, FEJ81_19215.
6. Uroporphyrinogen III => Precorrin 2. Reaction R03194 (cobA), as in step 1 of module M00924.
7. Precorrin 2 => Sirohydrochlorin. Reaction R03947 (FEJ81_03215), as in step 2 of module M00924.
8. Sirohydrochlorin => Siroheme. Reaction R02864. No gene is listed for this step.

## Cobalamin biosynthesis, aerobic, uroporphyrinogen III => precorrin 2 => cobyrinate a,c-diamide (module M00925, partly present)
1. Uroporphyrinogen III => Precorrin 2. Reaction R03194 (cobA), as in step 1 of module M00924.
2. Precorrin 2 => Precorrin 3A. S-Adenosyl-L-methionine + Precorrin 2 <=> S-Adenosyl-L-homocysteine + Precorrin 3A + H+ (R03948, EC 2.1.1.130). Catalysed by precorrin-2/cobalt-factor-2 C20-methyltransferase: FEJ81_12485.
3. Precorrin 3A => Precorrin 3B. Reaction R05217. No gene is listed for this step.
4. Precorrin 3B => Precorrin 4. S-Adenosyl-L-methionine + Precorrin 3B <=> S-Adenosyl-L-homocysteine + Precorrin 4 (R05180, EC 2.1.1.131). Catalysed by precorrin-3B C17-methyltransferase / cobalt-factor III methyltransferase: cobJ, FEJ81_12470.
5. Precorrin 4 => Precorrin 5. S-Adenosyl-L-methionine + Precorrin 4 <=> S-Adenosyl-L-homocysteine + Precorrin 5 (R05181, EC 2.1.1.133). Catalysed by precorrin-4/cobalt-precorrin-4 C11-methyltransferase: FEJ81_12480.
6. Precorrin 5 => Precorrin 6X. Reaction R05219. No gene is listed for this step.
7. Precorrin 6X => Precorrin 6Y. Reaction R05150. No gene is listed for this step.
8. Precorrin 6Y => Precorrin 8X. Reaction R05149. No gene is listed for this step.
9. Precorrin 8X <=> Hydrogenobyrinate (R05177, EC 5.4.99.61). Catalysed by precorrin-8X/cobalt-precorrin-8 methylmutase: FEJ81_12525.
10. Hydrogenobyrinate => Hydrogenobyrinate a,c diamide. Hydrogenobyrinate + 2 L-Glutamine + 2 ATP + 2 H2O <=> Hydrogenobyrinate a,c diamide + 2 Orthophosphate + 2 L-Glutamate + 2 ADP (R05224, EC 6.3.5.9). Catalysed by cobyrinic acid a,c-diamide synthase: FEJ81_12505.
11. Hydrogenobyrinate a,c diamide => Cob(II)yrinate a,c diamide. Hydrogenobyrinate a,c diamide + Cobalt ion + ATP + H2O <=> Cob(II)yrinate a,c diamide + Orthophosphate + ADP + H+ (R05227, EC 6.6.1.2). Catalysed by cobaltochelatase CobN: cobN (FEJ81_12530).

## De novo pyrimidine biosynthesis, glutamine (+ PRPP) => UMP (module M00051, partly present)
1. L-Glutamine => Carbamoyl phosphate. 2 ATP + L-Glutamine + HCO3- + H2O <=> 2 ADP + Orthophosphate + L-Glutamate + Carbamoyl phosphate (R00575, EC 6.3.5.5). Catalysed by carbamoyl-phosphate synthase large subunit: carB (FEJ81_03415); carbamoyl-phosphate synthase small subunit: carA (FEJ81_02335).
2. Carbamoyl phosphate => N-Carbamoyl-L-aspartate. Carbamoyl phosphate + L-Aspartate <=> Orthophosphate + N-Carbamoyl-L-aspartate (R01397, EC 2.1.3.2). Catalysed by aspartate carbamoyltransferase catalytic subunit: pyrB (FEJ81_11270); aspartate carbamoyltransferase regulatory subunit: FEJ81_11265.
3. N-Carbamoyl-L-aspartate => (S)-Dihydroorotate. Reaction R01993. No gene is listed for this step.
4. (S)-Dihydroorotate => Orotate. (S)-Dihydroorotate + Quinone <=> Orotate + Hydroquinone (R01868, EC 1.3.5.2). Catalysed by dihydroorotate dehydrogenase: FEJ81_07120.
5. Orotate + 5-Phospho-alpha-D-ribose 1-diphosphate => Orotidine 5'-phosphate. Orotidine 5'-phosphate + Diphosphate <=> Orotate + 5-Phospho-alpha-D-ribose 1-diphosphate (R01870, EC 2.4.2.10). Catalysed by orotate phosphoribosyltransferase: FEJ81_04040.
6. Orotidine 5'-phosphate => UMP. Orotidine 5'-phosphate <=> UMP + CO2 (R00965, EC 4.1.1.23). Catalysed by orotidine-5'-phosphate decarboxylase: pyrF (FEJ81_04400).

## Menaquinone biosynthesis, chorismate (+ polyprenyl-PP) => menaquinol (module M00116, partly present)
1. Chorismate <=> Isochorismate (R01717, EC 5.4.4.2). Catalysed by menaquinone-specific isochorismate synthase: FEJ81_10720.
2. Isochorismate => 2-Succinyl-5-enolpyruvyl-6-hydroxy-3-cyclohexene-1-carboxylate. Isochorismate + 2-Oxoglutarate <=> 2-Succinyl-5-enolpyruvyl-6-hydroxy-3-cyclohexene-1-carboxylate + CO2 (R08165, EC 2.2.1.9). Catalysed by 2-succinyl-5-enolpyruvyl-6-hydroxy-3-cyclohexene-1-carboxylate synthase: menD (FEJ81_10725).
3. 2-Succinyl-5-enolpyruvyl-6-hydroxy-3-cyclohexene-1-carboxylate => (1R,6R)-6-Hydroxy-2-succinylcyclohexa-2,4-diene-1-carboxylate. Reaction R08166. No gene is listed for this step.
4. (1R,6R)-6-Hydroxy-2-succinylcyclohexa-2,4-diene-1-carboxylate => 2-Succinylbenzoate. Reaction R04031. No gene is listed for this step.
5. 2-Succinylbenzoate => 2-Succinylbenzoyl-CoA. ATP + 2-Succinylbenzoate + CoA <=> AMP + Diphosphate + 2-Succinylbenzoyl-CoA (R04030, EC 6.2.1.26). Catalysed by o-succinylbenzoate---CoA ligase: FEJ81_10760.
6. 2-Succinylbenzoyl-CoA => 1,4-Dihydroxy-2-naphthoyl-CoA. 2-Succinylbenzoyl-CoA <=> 1,4-Dihydroxy-2-naphthoyl-CoA + H2O (R07263, EC 4.1.3.36). Catalysed by naphthoate synthase: FEJ81_10740.
7. 1,4-Dihydroxy-2-naphthoyl-CoA => 1,4-Dihydroxy-2-naphthoate. Reaction R07262. No gene is listed for this step.
8. 1,4-Dihydroxy-2-naphthoate + all-trans-Polyprenyl diphosphate => Demethylmenaquinol. all-trans-Polyprenyl diphosphate + 1,4-Dihydroxy-2-naphthoate <=> Demethylmenaquinol + Diphosphate + CO2 (R10757, EC 2.5.1.74). Catalysed by 1,4-dihydroxy-2-naphthoate polyprenyltransferase: FEJ81_10750.
9. Demethylmenaquinol => Menaquinol. Reaction R09736. No gene is listed for this step.

## Cobalamin biosynthesis, cobyrinate a,c-diamide => cobalamin (module M00122, partly present)
1. Cob(II)yrinate a,c diamide => Adenosyl cobyrinate a,c diamide. 2 ATP + 2 Cob(II)yrinate a,c diamide + [Reduced NADPH---hemoprotein reductase] <=> 2 Triphosphate + 2 Adenosyl cobyrinate a,c diamide + [Oxidized NADPH---hemoprotein reductase] (R12184, EC 2.5.1.17). Catalysed by cob(I)alamin adenosyltransferase: FEJ81_08115; cob(I)alamin adenosyltransferase: FEJ81_06755.
2. Adenosyl cobyrinate a,c diamide => Adenosyl cobyrinate hexaamide. Adenosyl cobyrinate a,c diamide + 4 L-Glutamine + 4 ATP + 4 H2O <=> Adenosyl cobyrinate hexaamide + 4 L-Glutamate + 4 Orthophosphate + 4 ADP (R05225, EC 6.3.5.10). Catalysed by adenosylcobyric acid synthase: FEJ81_06770.
3. Adenosyl cobyrinate hexaamide => Adenosyl cobinamide. ATP + Adenosyl cobyrinate hexaamide + (R)-1-Aminopropan-2-ol <=> ADP + Orthophosphate + Adenosyl cobinamide (R07302, EC 6.3.1.10). Catalysed by adenosylcobinamide-phosphate synthase: cobD (FEJ81_05705).
4. Adenosyl cobinamide => Adenosyl cobinamide phosphate. Reaction R05221 or R06558. No gene is listed for this step.
  Alternative to steps 3-4: Adenosyl cobyrinate hexaamide => Adenosyl cobinamide phosphate. Adenosyl cobyrinate hexaamide + D-1-Aminopropan-2-ol O-phosphate + ATP <=> Adenosyl cobinamide phosphate + ADP + Orthophosphate (R06529, EC 6.3.1.10). Catalysed by adenosylcobinamide-phosphate synthase: cobD.
5. Adenosyl cobinamide phosphate => Adenosine-GDP-cobinamide. Reaction R05222. No gene is listed for this step.
6. New starting compound: Dimethylbenzimidazole => N1-(5-Phospho-alpha-D-ribosyl)-5,6-dimethylbenzimidazole. Reaction R04148. No gene is listed for this step.
7. N1-(5-Phospho-alpha-D-ribosyl)-5,6-dimethylbenzimidazole => alpha-Ribazole. Reaction R04594. No gene is listed for this step.
8. Adenosine-GDP-cobinamide + alpha-Ribazole => Cobamide coenzyme. Cobamide coenzyme + GMP <=> Adenosine-GDP-cobinamide + alpha-Ribazole (R05223, EC 2.7.8.26). Catalysed by adenosylcobinamide-GDP ribazoletransferase: cobS (FEJ81_05700).

## Riboflavin biosynthesis, fungi, GTP => riboflavin/FMN/FAD (module M00911, partly present)
1. GTP => 2,5-Diamino-6-(5-phospho-D-ribosylamino)pyrimidin-4(3H)-one. Reaction R00425. No gene is listed for this step.
2. 2,5-Diamino-6-(5-phospho-D-ribosylamino)pyrimidin-4(3H)-one => 2,5-Diamino-6-(5-phospho-D-ribitylamino)pyrimidin-4(3H)-one. 2,5-Diamino-6-(5-phospho-D-ribosylamino)pyrimidin-4(3H)-one + NADH + H+ <=> 2,5-Diamino-6-(5-phospho-D-ribitylamino)pyrimidin-4(3H)-one + NAD+ (R09375, EC 1.1.1.302). Catalysed by 2,5-diamino-6-(ribosylamino)-4(3H)-pyrimidinone 5'-phosphate reductase: FEJ81_06720. Alternatively: 2,5-Diamino-6-(5-phospho-D-ribosylamino)pyrimidin-4(3H)-one + NADPH + H+ <=> 2,5-Diamino-6-(5-phospho-D-ribitylamino)pyrimidin-4(3H)-one + NADP+ (R09376, EC 1.1.1.302). Catalysed by 2,5-diamino-6-(ribosylamino)-4(3H)-pyrimidinone 5'-phosphate reductase: FEJ81_06720.
3. 2,5-Diamino-6-(5-phospho-D-ribitylamino)pyrimidin-4(3H)-one => 5-Amino-6-(5'-phospho-D-ribitylamino)uracil. Reaction R09377. No gene is listed for this step.
4. 5-Amino-6-(5'-phospho-D-ribitylamino)uracil => 5-Amino-6-(1-D-ribitylamino)uracil. Reaction R07280. No gene is listed for this step.
5. New starting compound: D-Ribulose 5-phosphate => L-3,4-Dihydroxybutan-2-one 4-phosphate. D-Ribulose 5-phosphate <=> L-3,4-Dihydroxybutan-2-one 4-phosphate + Formate (R07281, EC 4.1.99.12). Catalysed by 3,4-dihydroxy 2-butanone 4-phosphate synthase: ribB (FEJ81_05340).
6. 5-Amino-6-(1-D-ribitylamino)uracil + L-3,4-Dihydroxybutan-2-one 4-phosphate => 6,7-Dimethyl-8-(D-ribityl)lumazine. 5-Amino-6-(1-D-ribitylamino)uracil + L-3,4-Dihydroxybutan-2-one 4-phosphate <=> 6,7-Dimethyl-8-(D-ribityl)lumazine + 2 H2O + Orthophosphate (R04457, EC 2.5.1.78). Catalysed by 6,7-dimethyl-8-ribityllumazine synthase: FEJ81_13000.
7. 6,7-Dimethyl-8-(D-ribityl)lumazine => Riboflavin. 2 6,7-Dimethyl-8-(D-ribityl)lumazine <=> Riboflavin + 5-Amino-6-(1-D-ribitylamino)uracil (R00066, EC 2.5.1.9). Catalysed by riboflavin synthase: FEJ81_02085.
8. Riboflavin => FMN. Reaction R00549. No gene is listed for this step.
9. FMN => FAD. Reaction R00161. No gene is listed for this step.

## NAD biosynthesis, aspartate => quinolinate => NAD (module M00115, partly present)
1. L-Aspartate => Iminoaspartate. L-Aspartate + Oxygen <=> Iminoaspartate + Hydrogen peroxide (R00481, EC 1.4.3.16). Catalysed by L-aspartate oxidase: FEJ81_16830.
2. Iminoaspartate => Quinolinate. Quinolinate + 2 H2O + Orthophosphate <=> Iminoaspartate + Glycerone phosphate (R04292, EC 2.5.1.72). Catalysed by quinolinate synthase: nadA (FEJ81_16835).
3. Quinolinate => Nicotinate D-ribonucleotide. Nicotinate D-ribonucleotide + Diphosphate + CO2 <=> Quinolinate + 5-Phospho-alpha-D-ribose 1-diphosphate (R03348, EC 2.4.2.19). Catalysed by nicotinate-nucleotide pyrophosphorylase (carboxylating): nadC (FEJ81_16825).
4. Nicotinate D-ribonucleotide => Deamino-NAD+. Reaction R03005. No gene is listed for this step.
5. Deamino-NAD+ => NAD+. ATP + Deamino-NAD+ + Ammonia <=> AMP + Diphosphate + NAD+ (R00189, EC 6.3.1.5). Catalysed by NAD+ synthase: FEJ81_01800, FEJ81_16865, nadE (FEJ81_21580).

## Pantothenate biosynthesis, valine/L-aspartate => pantothenate (module M00119, partly present)
1. L-Valine <=> 3-Methyl-2-oxobutanoic acid. L-Valine + 2-Oxoglutarate <=> 3-Methyl-2-oxobutanoic acid + L-Glutamate (R01214, EC 2.6.1.42). Catalysed by branched-chain amino acid aminotransferase: FEJ81_05355, FEJ81_15625.
2. 3-Methyl-2-oxobutanoic acid => 2-Dehydropantoate. Reaction R01226 (panB), as in step 1 of module M00914.
3. 2-Dehydropantoate => (R)-Pantoate. Reaction R02472 (FEJ81_13540, FEJ81_18210), as in step 2 of module M00914.
4. New starting compound: L-Aspartate => beta-Alanine. L-Aspartate <=> beta-Alanine + CO2 (R00489, EC 4.1.1.11). Catalysed by tyrosine decarboxylase / aspartate 1-decarboxylase: mfnA (FEJ81_16035).
5. (R)-Pantoate + beta-Alanine => Pantothenate. Reaction R02473. No gene is listed for this step.

## C1-unit interconversion, prokaryotes (module M00140, partly present)
1. Tetrahydrofolate => 5,10-Methylenetetrahydrofolate. 5,10-Methylenetetrahydrofolate + Glycine + H2O <=> Tetrahydrofolate + L-Serine (R00945, EC 2.1.2.1). Catalysed by glycine hydroxymethyltransferase: FEJ81_00125, FEJ81_11420.
2. 5,10-Methylenetetrahydrofolate <=> 5,10-Methenyltetrahydrofolate. 5,10-Methylenetetrahydrofolate + NADP+ <=> 5,10-Methenyltetrahydrofolate + NADPH (R01220, EC 1.5.1.5). Catalysed by methylenetetrahydrofolate dehydrogenase (NADP+) / methenyltetrahydrofolate cyclohydrolase: FEJ81_11405.
3. 5,10-Methenyltetrahydrofolate <=> 10-Formyltetrahydrofolate. 5,10-Methenyltetrahydrofolate + H2O <=> 10-Formyltetrahydrofolate + H+ (R01655, EC 3.5.4.9). Catalysed by methylenetetrahydrofolate dehydrogenase (NADP+) / methenyltetrahydrofolate cyclohydrolase: FEJ81_11405.
4. 10-Formyltetrahydrofolate => Tetrahydrofolate. Reaction R00943. No gene is listed for this step.

## Lipoic acid biosynthesis, plants and bacteria, octanoyl-ACP => dihydrolipoyl-E2/H (module M00881, partly present)
1. Octanoyl-[acp] => [Lipoyl-carrier protein E2]-N6-octanoyl-L-lysine. Reaction R12427. No gene is listed for this step.
2. [Lipoyl-carrier protein E2]-N6-octanoyl-L-lysine => Enzyme N6-(dihydrolipoyl)lysine. [Lipoyl-carrier protein E2]-N6-octanoyl-L-lysine + [Fe-S] cluster scaffold protein carrying a [4Fe-4S]2+ cluster + 2 S-Adenosyl-L-methionine + 2 Reduced [2Fe-2S] ferredoxin + 8 H+ <=> Enzyme N6-(dihydrolipoyl)lysine + [Fe-S] cluster scaffold protein + 2 Hydrogen sulfide + 4 Fe2+ + 2 L-Methionine + 2 5'-Deoxyadenosine + 2 Oxidized [2Fe-2S] ferredoxin (R12423, EC 2.8.1.8). Catalysed by lipoyl synthase: lipA (FEJ81_01270).
3. From the substrate of step 1: Octanoyl-[acp] => [Glycine cleavage system H]-N6-octanoyl-L-lysine. Reaction R12428. No gene is listed for this step.
4. [Glycine cleavage system H]-N6-octanoyl-L-lysine => Dihydrolipoylprotein. [Glycine cleavage system H]-N6-octanoyl-L-lysine + [Fe-S] cluster scaffold protein carrying a [4Fe-4S]2+ cluster + 2 S-Adenosyl-L-methionine + 2 Reduced [2Fe-2S] ferredoxin + 8 H+ <=> Dihydrolipoylprotein + [Fe-S] cluster scaffold protein + 2 Hydrogen sulfide + 4 Fe2+ + 2 L-Methionine + 2 5'-Deoxyadenosine + 2 Oxidized [2Fe-2S] ferredoxin (R12424, EC 2.8.1.8). Catalysed by lipoyl synthase: lipA.

## Further reactions
  L-Glutamate => L-Glutamyl-tRNA(Glu). tRNA(Glu) + L-Glutamate + ATP <=> L-Glutamyl-tRNA(Glu) + Diphosphate + AMP (R05578, EC 6.1.1.17). Catalysed by glutamyl-tRNA synthetase: FEJ81_08740.
  3-Ketoglutaryl-[acp] methyl ester => 3-Hydroxyglutaryl-[acp] methyl ester. 3-Ketoglutaryl-[acp] methyl ester + NADPH + H+ <=> 3-Hydroxyglutaryl-[acp] methyl ester + NADP+ (R10116, EC 1.1.1.100). Catalysed by 3-oxoacyl-[acyl-carrier protein] reductase: FEJ81_02045, FEJ81_03570, FEJ81_06585, FEJ81_09075, FEJ81_12495, FEJ81_16955.
  3-Ketopimeloyl-[acp] methyl ester => 3-Hydroxypimeloyl-[acp] methyl ester. 3-Ketopimeloyl-[acp] methyl ester + NADPH + H+ <=> 3-Hydroxypimeloyl-[acp] methyl ester + NADP+ (R10120, EC 1.1.1.100). Catalysed by 3-oxoacyl-[acyl-carrier protein] reductase: FEJ81_02045, FEJ81_03570, FEJ81_06585, FEJ81_09075, FEJ81_12495, FEJ81_16955.
  Adenylyl-[sulfur-carrier protein] => Thiocarboxy-[sulfur-carrier protein]. [Enzyme]-S-sulfanylcysteine + Adenylyl-[sulfur-carrier protein] + Reduced acceptor <=> AMP + Thiocarboxy-[sulfur-carrier protein] + [Enzyme]-cysteine + Acceptor (R07461, EC 2.8.1.4). Catalysed by tRNA uracil 4-sulfurtransferase: FEJ81_11305.
  4-Hydroxy-3-polyprenylbenzoate => 2-Polyprenylphenol. 2-Polyprenylphenol + CO2 <=> 4-Hydroxy-3-polyprenylbenzoate (R04985, EC 4.1.1.98). Catalysed by flavin prenyltransferase: FEJ81_19675.
  6-(Hydroxymethyl)-7,8-dihydropterin => Dihydropteroate. 6-(Hydroxymethyl)-7,8-dihydropterin + 4-Aminobenzoate <=> Dihydropteroate + H2O (R03066, EC 2.5.1.15). Catalysed by dihydropteroate synthase: folP (FEJ81_10415).
  6-Hydroxymethyl-7,8-dihydropterin diphosphate => Dihydropteroate. 6-Hydroxymethyl-7,8-dihydropterin diphosphate + 4-Aminobenzoate <=> Diphosphate + Dihydropteroate (R03067, EC 2.5.1.15). Catalysed by dihydropteroate synthase: folP.
  Dihydrofolate <=> Tetrahydrofolate. Tetrahydrofolate + NAD+ <=> Dihydrofolate + NADH + H+ (R00936, EC 1.5.1.3). Catalysed by dihydrofolate reductase: FEJ81_11335.
  Dihydrofolate <=> Tetrahydrofolate. Tetrahydrofolate + NADP+ <=> Dihydrofolate + NADPH + H+ (R00939, EC 1.5.1.3). Catalysed by dihydrofolate reductase: FEJ81_11335.
  UDP-glucose => UDP-glucuronate. UDP-glucose + H2O + 2 NAD+ <=> UDP-glucuronate + 2 NADH + 2 H+ (R00286, EC 1.1.1.22). Catalysed by UDPglucose 6-dehydrogenase: FEJ81_05150.
  7,8-Diaminononanoate => Dethiobiotin. ATP + 7,8-Diaminononanoate + CO2 <=> ADP + Orthophosphate + Dethiobiotin (R03182, EC 6.3.3.3). Catalysed by dethiobiotin synthetase: bioD.
  L-Tyrosine => Tyramine. L-Tyrosine <=> Tyramine + CO2 (R00736, EC 4.1.1.25). Catalysed by tyrosine decarboxylase / aspartate 1-decarboxylase: mfnA.
  3-Aminopropanal => beta-Alanine. 3-Aminopropanal + NAD+ + H2O <=> beta-Alanine + NADH + H+ (R00904, EC 1.2.1.3). Catalysed by aldehyde dehydrogenase (NAD+): FEJ81_08050, FEJ81_13460, FEJ81_16390, FEJ81_17325, FEJ81_21220, FEJ81_21490.
  Dihydrolipoylprotein => Enzyme N6-(dihydrolipoyl)lysine. Dihydrolipoylprotein + Lipoyl-carrier protein E2 <=> Glycine cleavage system H + Enzyme N6-(dihydrolipoyl)lysine (R12432, EC 2.3.1.204). Catalysed by lipoyl-[GcvH]:protein N-lipoyltransferase: FEJ81_16810.
  D-Ribose 5-phosphate + D-Glyceraldehyde 3-phosphate + L-Glutamine => Pyridoxal phosphate. D-Ribose 5-phosphate + D-Glyceraldehyde 3-phosphate + L-Glutamine <=> Pyridoxal phosphate + L-Glutamate + 3 H2O + Orthophosphate (R10089, EC 4.3.3.6). Catalysed by pyridoxal 5'-phosphate synthase pdxS subunit: pdxS (FEJ81_03340); pyridoxal 5'-phosphate synthase pdxT subunit: pdxT (FEJ81_01535).
  Heme => Heme O. Heme + H2O + trans,trans-Farnesyl diphosphate <=> Heme O + Diphosphate (R07411, EC 2.5.1.141). Catalysed by heme o synthase: FEJ81_13280.
  Heme O => Heme A. Heme O + H2O + 2 Acceptor <=> Heme A + 2 Reduced acceptor (R07412, EC 1.17.99.9). Catalysed by heme a synthase: FEJ81_09610.
  7,8-Dihydroneopterin 3'-triphosphate => 6-Pyruvoyltetrahydropterin. 7,8-Dihydroneopterin 3'-triphosphate <=> 6-Pyruvoyltetrahydropterin + Triphosphate (R04286, EC 4.2.3.12). Catalysed by 6-pyruvoyltetrahydropterin/6-carboxytetrahydropterin synthase: FEJ81_13515.
  4-Methyl-5-(2-phosphooxyethyl)thiazole + 4-Amino-5-hydroxymethyl-2-methylpyrimidine diphosphate => Thiamin monophosphate. 4-Amino-5-hydroxymethyl-2-methylpyrimidine diphosphate + 4-Methyl-5-(2-phosphooxyethyl)thiazole <=> Diphosphate + Thiamin monophosphate (R03223, EC 2.5.1.3). Catalysed by thiamine-phosphate pyrophosphorylase: thiE; hydroxymethylpyrimidine kinase / phosphomethylpyrimidine kinase / thiamine-phosphate diphosphorylase: thiD.
  NAD+ => NADP+. ATP + NAD+ <=> ADP + NADP+ (R00104, EC 2.7.1.23). Catalysed by NAD+ kinase: FEJ81_12875, FEJ81_16900.
  Dihydrofolate <=> Folate. Dihydrofolate + NAD+ <=> Folate + NADH + H+ (R02235, EC 1.5.1.3). Catalysed by dihydrofolate reductase: FEJ81_11335.
  Folate => Tetrahydrofolate. Tetrahydrofolate + 2 NAD+ <=> Folate + 2 NADH + 2 H+ (R00937, EC 1.5.1.3). Catalysed by dihydrofolate reductase: FEJ81_11335.
  Folate => Tetrahydrofolate. Tetrahydrofolate + 2 NADP+ <=> Folate + 2 NADPH + 2 H+ (R00940, EC 1.5.1.3). Catalysed by dihydrofolate reductase: FEJ81_11335.
  Dihydrofolate <=> Folate. Dihydrofolate + NADP+ <=> Folate + NADPH + H+ (R02236, EC 1.5.1.3). Catalysed by dihydrofolate reductase: FEJ81_11335.
  Thiamine => 5-(2-Hydroxyethyl)-4-methylthiazole + 4-Amino-5-hydroxymethyl-2-methylpyrimidine. Thiamine + H2O <=> 4-Amino-5-hydroxymethyl-2-methylpyrimidine + 5-(2-Hydroxyethyl)-4-methylthiazole + H+ (R02133, EC 3.5.99.2). Catalysed by thiaminase (transcriptional activator TenA): tenA (FEJ81_11735).
  4-Amino-5-hydroxymethyl-2-methylpyrimidine => 4-Amino-2-methyl-5-(phosphooxymethyl)pyrimidine. ATP + 4-Amino-5-hydroxymethyl-2-methylpyrimidine <=> ADP + 4-Amino-2-methyl-5-(phosphooxymethyl)pyrimidine (R03471, EC 2.7.1.49). Catalysed by hydroxymethylpyrimidine kinase / phosphomethylpyrimidine kinase / thiamine-phosphate diphosphorylase: thiD.
  5-(2-Hydroxyethyl)-4-methylthiazole => 4-Methyl-5-(2-phosphooxyethyl)thiazole. ATP + 5-(2-Hydroxyethyl)-4-methylthiazole <=> ADP + 4-Methyl-5-(2-phosphooxyethyl)thiazole (R04448, EC 2.7.1.50). Catalysed by hydroxyethylthiazole kinase: thiM (FEJ81_17855).
  Enzyme N6-(dihydrolipoyl)lysine <=> Enzyme N6-(lipoyl)lysine. Enzyme N6-(dihydrolipoyl)lysine + NAD+ <=> Enzyme N6-(lipoyl)lysine + NADH + H+ (R07618, EC 1.8.1.4). Catalysed by dihydrolipoyl dehydrogenase: lpdA (FEJ81_01290).
  L-Methionine => S-Adenosyl-L-methionine. Orthophosphate + Diphosphate + S-Adenosyl-L-methionine <=> ATP + L-Methionine + H2O (R00177, EC 2.5.1.6). Catalysed by S-adenosylmethionine synthetase: FEJ81_11295.
  Nicotinate => Nicotinate D-ribonucleotide. Nicotinate D-ribonucleotide + Diphosphate + ADP + Orthophosphate <=> Nicotinate + 5-Phospho-alpha-D-ribose 1-diphosphate + ATP + H2O + H+ (R01724, EC 6.3.4.21). Catalysed by nicotinate phosphoribosyltransferase: FEJ81_16770.
  Cob(I)alamin => Cobamide coenzyme. ATP + Cob(I)alamin <=> Triphosphate + Cobamide coenzyme (R01492, EC 2.5.1.17). Catalysed by cob(I)alamin adenosyltransferase: FEJ81_08115; cob(I)alamin adenosyltransferase: FEJ81_06755.
  Reduced FMN => Dimethylbenzimidazole. Reduced FMN + Oxygen <=> Dimethylbenzimidazole + D-Erythrose 4-phosphate + H2O (R09083, EC 1.13.11.79). Catalysed by 5,6-dimethylbenzimidazole synthase: bluB (FEJ81_08435).
  Octanoic acid => [Lipoyl-carrier protein E2]-N6-octanoyl-L-lysine. ATP + Octanoic acid + Lipoyl-carrier protein E2 <=> [Lipoyl-carrier protein E2]-N6-octanoyl-L-lysine + AMP + Diphosphate (R12429, EC 6.3.1.20). Catalysed by lipoate---protein ligase: FEJ81_04115.
  7,8-Dihydrobiopterin => Tetrahydrobiopterin. Tetrahydrobiopterin + NADP+ <=> 7,8-Dihydrobiopterin + NADPH + H+ (R11765, EC 1.5.1.3). Catalysed by dihydrofolate reductase: FEJ81_11335.

## Modules complete in this genome
  Adenine ribonucleotide biosynthesis, IMP => ADP,ATP (M00049)
  Pyrimidine ribonucleotide biosynthesis, UMP => UDP/UTP,CDP/CTP (M00052)
  F420 biosynthesis, archaea (M00378)
  Heme biosynthesis, archaea, siroheme => heme (M00847)
  Molybdenum cofactor biosynthesis, GTP => molybdenum cofactor (M00880)
  Coenzyme A biosynthesis, archaea, 2-oxoisovalerate => 4-phosphopantoate => CoA (M00914)
  Pyridoxal phosphate biosynthesis, R5P + glyceraldehyde-3P + glutamine => pyridoxal-P (M00916)
  Biotin biosynthesis, BioU pathway, pimeloyl-ACP/CoA => biotin (M00950)
  Thiamine biosynthesis, archaea, AIR (+ NAD+) => TMP/TPP (M00896)
